Serinicoccus-marinus (paromita98/RECONSTRUCTION-OF-GENOME-SCALE-METABOLIC-MODEL): PWY-8148
Organism: Serinicoccus marinus
6 reactions and 1 gene.

1. ATP:NAD+ 2'-phosphotransferase (rxn00077_c0), EC 2.7.1.23
   ATP + NAD → H+ + ADP + NADP  (cytosol)
   Genes: NZ_CP043808_1_1884855_1883953

2. NAD kinase (GTP) (rxn10056_c0), EC 2.7.1.23
   NAD + GTP → H+ + NADP + GDP  (cytosol)
   Genes: NZ_CP043808_1_1884855_1883953

3. NAD kinase (dATP) (rxn10057_c0), EC 2.7.1.23
   NAD + dATP → H+ + NADP + dADP  (cytosol)
   Genes: NZ_CP043808_1_1884855_1883953

4. NAD kinase (dGTP) (rxn10058_c0), EC 2.7.1.23
   NAD + dGTP → H+ + NADP + dGDP  (cytosol)
   Genes: NZ_CP043808_1_1884855_1883953

5. NAD kinase (dCTP) (rxn10059_c0), EC 2.7.1.23
   NAD + dCTP → H+ + NADP + dCDP  (cytosol)
   Genes: NZ_CP043808_1_1884855_1883953

6. NAD kinase (dTTP) (rxn10060_c0), EC 2.7.1.23
   NAD + TTP → H+ + NADP + dTDP  (cytosol)
   Genes: NZ_CP043808_1_1884855_1883953